AGORA2 Clostridium sp Marseille P2538: Pentose and glucuronate interconversions
Organism: Clostridium sp Marseille P2538
8 reactions and 8 genes.

1. L-arabinitol:NADP oxidoreductase, EC 1.1.1.21
   L-arabinitol + NADP+ ⇌ L-arabinose + H+ + NADPH  (cytosol)
   Genes: BN6689_RS11005
   MetaNetX MNXR757

2. 2-deoxy-D-gluconate 3-dehydrogenase
   2-Dehydro-3-deoxy-D-gluconate + NAD+ ⇌ 2,5-Diketo-3-deoxy-D-gluconate + H+ + NADH  (cytosol)
   Genes: BN6689_RS13735

3. 2-deoxy-D-gluconate 3-dehydrogenase
   2-Deoxy-D-gluconate + NAD+ ⇌ 3-Dehydro-2-deoxy-D-gluconate + H+ + NADH  (cytosol)
   Genes: BN6689_RS13735

4. L-ribulose-5-phosphate 3-epimerase, EC 5.1.3.22, 5.-.-.-
   L-Ribulose 5-phosphate ⇌ L-Xylulose 5-phosphate  (cytosol)
   Genes: BN6689_RS18025
   MetaNetX MNXR5347

5. Ribulose isomerase, irreversible, EC 5.3.1.3
   D-ribulose → D-Arabinose  (cytosol)
   Genes: BN6689_RS17405
   MetaNetX MNXR81718

6. L-ribulose-phosphate 4-epimerase, EC 5.1.3.4
   L-Ribulose 5-phosphate ⇌ D-xylulose 5-phosphate(2-)  (cytosol)
   Genes: BN6689_RS12755 or BN6689_RS18040
   MetaNetX MNXR4588

7. Rhamnulokinase, EC 2.7.1.5
   ATP + L-xylulose ⇌ ADP + H+ + L-Xylulose 1-phosphate  (cytosol)
   Genes: BN6689_RS16605
   MetaNetX MNXR73818

8. UDPglucoseNAD+ oxidoreductase, EC 1.1.1.22
   H2O + 2 NAD+ + UDPglucose ⇌ 3 H+ + 2 NADH + UDP-D-glucuronate  (cytosol)
   Genes: BN6689_RS16145
   MetaNetX MNXR70030

Genes: BN6689_RS11005, BN6689_RS13735, BN6689_RS18025, BN6689_RS17405, BN6689_RS12755, BN6689_RS18040, BN6689_RS16605, BN6689_RS16145